Path2Models BMID000000141108: C5-Branched dibasic acid metabolism
Organism: Aspergillus oryzae (strain ATCC 42149 / RIB 40)
3 reactions and 6 genes.
The model assigns no subsystems; reactions are grouped by the KEGG pathway of their KEGG reaction, so a group may be only a fragment of its pathway. Arrows are two-way because the pipeline did not curate directions.

reaction | equation | compartment | EC | gene rule | PMID
MNXR392_i: pyruvate:pyruvate acetaldehydetransferase (decarboxylating) | H(+) + 2 pyruvate <-> CO(2) + 2-acetyllactate | intracellular | 2.2.1.6, 4.1.3.18 | AOR_1_106124 or AOR_1_1498144 or AOR_1_994154 | -
MNXR14719_i: (2R,3S)-3-methylmalate:NAD+ oxidoreductase | NADH(2-) + CO(2) + 2-oxobutanoate <-> D-erythro-3-methylmalate(2-) + NAD(+) | intracellular | 1.1.1.85, 1.1.1.n5 | AOR_1_1958174 or AOR_1_532034 | -
MNXR5496_i: L-threo-3-Methylaspartate ammonia-lyase | mesaconate + NH4(+) <-> threo-3-methyl-L-aspartate(1-) | intracellular | 4.3.1.2 | AOR_1_1194024 | -